Cardiolipin Biosynthesis CL(i-12:0/i-19:0/i-12:0/i-16:0) (SMP0053442, PW054350)

Organism: Homo sapiens
Category: Disease

Summary:
Cardiolipin (CL) is an important component of the inner mitochondrial membrane where it constitutes about 20% of the total lipid composition. It is essential for the optimal function of numerous enzymes that are involved in mitochondrial energy metabolism. (Wikipedia) Cardiolipin biosynthesis occurs mainly in the mitochondria, but there also exists an alternative synthesis route for CDP-diacylglycerol that takes place in the endoplasmic reticulum. This second route may supplement this pathway. All membrane-localized enzymes are coloured dark green in the image. First, dihydroxyacetone phosphate (or glycerone phosphate) from glycolysis is used by the cytosolic enzyme glycerol-3-phosphate dehydrogenase [NAD(+)] to synthesize sn-glycerol 3-phosphate. Second, the mitochondrial outer membrane enzyme glycerol-3-phosphate acyltransferase esterifies an acyl-group to the sn-1 position of sn-glycerol 3-phosphate to form 1-acyl-sn-glycerol 3-phosphate (lysophosphatidic acid or LPA). Third, the enzyme 1-acyl-sn-glycerol-3-phosphate acyltransferase converts LPA into phosphatidic acid (PA or 1,2-diacyl-sn-glycerol 3-phosphate) by esterifying an acyl-group to the sn-2 position of the glycerol backbone. PA is then transferred to the inner mitochondrial membrane to continue cardiolipin synthesis. Fourth, magnesium-dependent phosphatidate cytidylyltransferase catalyzes the conversion of PA into CDP-diacylglycerol. Fifth, CDP-diacylglycerol--glycerol-3-phosphate 3-phosphatidyltransferase synthesizes phosphatidylglycerophosphate (PGP). Sixth, phosphatidylglycerophosphatase and protein-tyrosine phosphatase dephosphorylates PGP to form phosphatidylglycerol (PG). Last, cardiolipin synthase catalyzes the synthesis of cardiolipin by transferring a phosphatidyl group from a second CDP-diacylglycerol to PG. It requires a divalent metal cation cofactor. Newly synthesized cardiolipins undergo remodeling, a process carried out by the enzyme tafazzin. A mutated tafazzin gene disrupts this post-synthetic remodeling and causes Barth syndrome (BTHS), an X-linked human disease (PMID: 16973164). BTHS patients seem to lack acyl specificity and consequently, many potential cardiolipin species can exist (PMID: 16226238).

Proteins:
Phosphatidate cytidylyltransferase 2 (CDS2, O95674); Cardiolipin synthase (CRLS1, Q9UJA2); CDP-diacylglycerol--glycerol-3-phosphate 3-phosphatidyltransferase, mitochondrial (PGS1, Q32NB8); Glycerol-3-phosphate acyltransferase 1, mitochondrial (GPAM, Q9HCL2); Glycerol-3-phosphate dehydrogenase [NAD(+)], cytoplasmic (GPD1, P21695); Phosphatidylglycerophosphatase and protein-tyrosine phosphatase 1 (PTPMT1, Q8WUK0); 1-acyl-sn-glycerol-3-phosphate acyltransferase epsilon (AGPAT5, Q9NUQ2)

Metabolites:
CDP-DG(i-12:0/i-16:0); CDP-DG(i-12:0/i-19:0); CL(i-12:0/i-19:0/i-12:0/i-16:0); Coenzyme A; Cytidine monophosphate; Cytidine triphosphate; Dihydroxyacetone phosphate; Glycerol 3-phosphate; Hydrogen Ion; Isododecanoyl-CoA; Isononadecanoyl-CoA; LPA(i-12:0/0:0); NAD; NADH; PA(i-12:0/i-19:0); PG(i-12:0/i-19:0); PGP(i-12:0/i-19:0); Phosphate; Pyrophosphate; Water

Steps:
1. NADH + Dihydroxyacetone phosphate + Hydrogen Ion => NAD + Glycerol 3-phosphate; enzyme: Glycerol-3-phosphate dehydrogenase [NAD(+)], cytoplasmic (GPD1)
2. Isododecanoyl-CoA + Glycerol 3-phosphate => Coenzyme A + LPA(i-12:0/0:0); enzyme: Glycerol-3-phosphate acyltransferase 1, mitochondrial (GPAM)
3. LPA(i-12:0/0:0) + Isononadecanoyl-CoA => Coenzyme A + PA(i-12:0/i-19:0); enzyme: 1-acyl-sn-glycerol-3-phosphate acyltransferase epsilon (AGPAT5)
4. Cytidine triphosphate + PA(i-12:0/i-19:0) => CDP-DG(i-12:0/i-19:0) + Pyrophosphate; enzyme: Phosphatidate cytidylyltransferase 2 (CDS2); EC 2.7.7.41
5. CDP-DG(i-12:0/i-19:0) + Glycerol 3-phosphate => Cytidine monophosphate + PGP(i-12:0/i-19:0); enzyme: CDP-diacylglycerol--glycerol-3-phosphate 3-phosphatidyltransferase, mitochondrial (PGS1); EC 2.7.8.5
6. Water + PGP(i-12:0/i-19:0) => PG(i-12:0/i-19:0) + Phosphate; enzyme: Phosphatidylglycerophosphatase and protein-tyrosine phosphatase 1 (PTPMT1)
7. CDP-DG(i-12:0/i-16:0) + PG(i-12:0/i-19:0) => Cytidine monophosphate + CL(i-12:0/i-19:0/i-12:0/i-16:0); enzyme: Cardiolipin synthase (CRLS1)

Linked pathways:
Glycolysis via Dihydroxyacetone phosphate

References:
PMID 16678169, PMID 21173190, PMID 22409430, PMID 18238778, PMID 16460752, PMID 24549054, PMID 7772607, PMID 14702039, PMID 17974005